Organism: Homo sapiens
Category: Metabolite Pathway / Metabolic

Summary:
A triglyceride (TG, triacylglycerol, TAG, or triacylglyceride) is an ester derived from glycerol and three fatty acids. Triglycerides are the main constituents of body fat in humans and other animals, as well as vegetable fat. They are also present in the blood to enable the bidirectional transference of adipose fat and blood glucose from the liver, and are a major component of human skin oils. (Wikipedia) De novo biosynthesis of triglycerides is also known as the phosphatidic acid pathway, and it is mainly associated with the liver and adipose tissue. All membrane-localized enzymes are coloured dark green in the image. First, dihydroxyacetone phosphate (or glycerone phosphate) from glycolysis is used by the cytosolic enzyme glycerol-3-phosphate dehydrogenase [NAD(+)] to synthesize sn-glycerol 3-phosphate. Second, the mitochondrial outer membrane enzyme glycerol-3-phosphate acyltransferase esterifies an acyl-group to the sn-1 position of sn-glycerol 3-phosphate to form 1-acyl-sn-glycerol 3-phosphate (lysophosphatidic acid or LPA). The next three steps are localized to the endoplasmic reticulum membrane. The enzyme 1-acyl-sn-glycerol-3-phosphate acyltransferase converts LPA into phosphatidic acid (1,2-diacyl-sn-glycerol 3-phosphate) by esterifying an acyl-group to the sn-2 position of the glycerol backbone. Next, magnesium-dependent phosphatidate phosphatase catalyzes the conversion of phosphatidic acid into diacylglycerol. Last, the enzyme diacylglycerol O-acyltransferase synthesizes triacylglycerol from diacylglycerol and a fatty acyl-CoA.

Proteins:
Glycerol-3-phosphate acyltransferase 1, mitochondrial (GPAM, Q9HCL2); Glycerol-3-phosphate dehydrogenase [NAD(+)], cytoplasmic (GPD1, P21695); 1-acyl-sn-glycerol-3-phosphate acyltransferase alpha (AGPAT1, Q99943); Diacylglycerol O-acyltransferase 1 (DGAT1, O75907); Phosphatidate phosphatase LPIN1 (LPIN1, Q14693)

Metabolites:
Coenzyme A; DG(i-21:0/i-20:0/0:0); Dihydroxyacetone phosphate; Glycerol 3-phosphate; Hydrogen Ion; Isoeicosanoyl-CoA; Isoheneicosanoyl-CoA; LPA(i-21:0/0:0); NAD; NADH; PA(i-21:0/i-20:0); Phosphate; Stearoyl-CoA; TG(i-21:0/i-20:0/18:0); Water

Reactions and transport:
1. NADH + Dihydroxyacetone phosphate + Hydrogen Ion => NAD + Glycerol 3-phosphate; catalyst: Glycerol-3-phosphate dehydrogenase [NAD(+)], cytoplasmic (GPD1)
2. Isoheneicosanoyl-CoA + Glycerol 3-phosphate => Coenzyme A + LPA(i-21:0/0:0); catalyst: Glycerol-3-phosphate acyltransferase 1, mitochondrial (GPAM)
3. LPA(i-21:0/0:0) + Isoeicosanoyl-CoA => Coenzyme A + PA(i-21:0/i-20:0); catalyst: 1-acyl-sn-glycerol-3-phosphate acyltransferase alpha (AGPAT1)
4. Water + PA(i-21:0/i-20:0) => DG(i-21:0/i-20:0/0:0) + Phosphate; catalyst: Phosphatidate phosphatase LPIN1 (LPIN1)
5. Stearoyl-CoA + DG(i-21:0/i-20:0/0:0) => Coenzyme A + TG(i-21:0/i-20:0/18:0); catalyst: Diacylglycerol O-acyltransferase 1 (DGAT1)

Linked pathways:
Glycolysis via Dihydroxyacetone phosphate

References:
PMID 18238778, PMID 21873652, PMID 16214399, PMID 8944226, PMID 24549054, PMID 7772607, PMID 14702039, PMID 17974005

Pathway: De Novo Triacylglycerol Biosynthesis TG(i-21:0/i-20:0/18:0) (SMP0041469, PW042373)